Reactions with no subsystem in Methanobrevibacter smithii 2 (metagenomic species pangenome msp_0924) (part 2 of 2)
Subsystem of Gut microbiome atlas model msp_0924, a genome-scale metabolic model of Methanobrevibacter smithii 2 (metagenomic species pangenome msp_0924). It holds 347 reactions.

177. Aminoacyl-tRNA aminoacylhydrolase (rxn06624), EC 3.1.1.29
   H2O + N-Substituted aminoacyl-tRNA => H+ + tRNA + N-Substituted amino acid  (cytosol)

178. Digalactosyl-diacylglycerol galactohydrolase (rxn06701), EC 3.2.1.22
   H2O + DGDG => Galactose + MGDG  (cytosol)

179. rxn06760, EC 3.2.1.18
   H2O + GD1a => Neu5Ac + GM1  (cytosol)

180. D-Galactosyl-N-acetyl-D-galactosaminyl-(N-acetylneuraminyl)-D- (rxn06751), EC 3.2.1.23
   H2O + GM1 => Galactose + GM2  (cytosol)

181. rxn06752, EC 3.2.1.18
   H2O + GM2 => Neu5Ac + GA2  (cytosol)

182. Cyanoglycoside glucohydrolase (rxn06823), EC 3.2.1.21
   H2O + Cyanoglycoside => D-Glucose + Cyanohydrin  (cytosol)

183. rxn06889, EC 1.1.1.1
   cis-3-Chloro-2-propene-1-ol => 2 H+ + cis-3-Chloroallyl aldehyde  (cytosol)

184. rubredoxin:superoxide oxidoreductase (rxn06958), EC 1.15.1.2
   2 H+ + O2- + Reduced rubredoxin <=> H2O2 + Oxidized rubredoxin  (cytosol)

185. rxn07056, EC 3.5.1.1, 3.5.1.2, 3.5.1.3, 3.5.1.4, 3.5.1.5, 3.5.1.6, 3.5.1.12, 3.5.1.19, 3.5.1.20, 3.5.1.29, 3.5.1.30, 3.5.1.35, 3.5.1.38, 3.5.1.42, 3.5.1.43, 3.5.1.44
   H2O + Amide => NH3 + Carboxylic acid  (cytosol)

186. rxn07310, EC 2.5.1.46
   [enzyme]-lysine + Dehydrospermidine <=> 1,3-Propanediamine + N-(4-Aminobutylidene)-[enzyme]-lysine  (cytosol)

187. Spermidine:eIF5A-lysine 4-aminobutyltransferase (rxn06900), EC 2.5.1.46
   Spermidine + [enzyme]-lysine <=> H+ + 1,3-Propanediamine + [eIF5A-precursor]-deoxyhypusine  (cytosol)

188. rxn07309, EC 2.5.1.46
   NADH + H+ + N-(4-Aminobutylidene)-[enzyme]-lysine => NAD + [eIF5A-precursor]-deoxyhypusine  (cytosol)

189. rxn07846, EC 4.6.1.-
   2 GTP <=> 2 PPi + cdiGMP  (cytosol)

190. 3-oxoacyl-[acyl-carrier-protein] reductase (n-C12:1) (rxn07987), EC 1.1.1.100
   NADPH + H+ + 3-oxo-cis-dodec-5-enoyl-[acyl-carrier protein] => NADP + (R)-3-hydroxy-cis-dodec-5-enoyl-[acyl-carrier protein]  (cytosol)

191. 3-oxoacyl-[acyl-carrier-protein] reductase (n-C14:1) (rxn07989), EC 1.1.1.100
   NADPH + H+ + 3-oxo-cis-myristol-7-eoyl-[acyl-carrier protein] => NADP + (R)-3-hydroxy-cis-myristol-7-eoyl-[acyl-carrier protein]  (cytosol)

192. 3-oxoacyl-[acyl-carrier-protein] reductase (n-C16:1) (rxn07991), EC 1.1.1.100
   NADPH + H+ + 3-oxo-cis-palm-9-eoyl-[acyl-carrier protein] => NADP + (R)-3-hydroxy-cis-palm-9-eoyl-[acyl-carrier protein]  (cytosol)

193. 3-oxoacyl-[acyl-carrier-protein] reductase (n-C18:0) (rxn07992), EC 1.1.1.100
   NADPH + H+ + 3-Oxooctadecanoyl-[acyl-carrier protein] => NADP + R-3-Hydroxyoctadecanoyl-acyl-carrierprotein-  (cytosol)

194. 3-oxoacyl-[acyl-carrier-protein] reductase (n-C18:1) (rxn07993), EC 1.1.1.100
   NADPH + H+ + 3-oxo-cis-vacc-11-enoyl-[acyl-carrier protein] => NADP + (R)-3-hydroxy-cis-vacc-11-enoyl-[acyl-carrier protein]  (cytosol)

195. 3-oxoacyl-[acyl-carrier-protein] reductase (n-C4:0) (rxn07994), EC 1.1.1.100
   NADPH + H+ + Acetoacetyl-ACP => NADP + (R)-3-Hydroxyacyl-[acyl-carrier protein]  (cytosol)

196. 4-amino-2-methyl-5-phosphomethylpyrimidine synthetase (rxn08131)
   H2O + NAD + AIR => NADH + 2 Formate + 4 H+ + 4-Amino-5-phosphomethyl-2-methylpyrimidine  (cytosol)

197. Biotin synthase (rxn08180), EC 2.8.1.6
   S-Adenosyl-L-methionine + S + Dethiobiotin => L-Methionine + H+ + BIOT + 5'-Deoxyadenosine  (cytosol)

198. diacylglycerol kinase (n-C12:0) (rxn08294), EC 2.7.1.107
   ATP + 1,2-Diacyl-sn-glycerol didodecanoyl => ADP + 1,2-didodecanoyl-sn-glycerol 3-phosphate  (cytosol)

199. CDP-diacylglycerol synthetase (n-C12:0) (rxn08306), EC 2.7.7.41
   CTP + 1,2-didodecanoyl-sn-glycerol 3-phosphate <=> PPi + CDP-1,2-didodecanoylglycerol  (cytosol)

200. Phosphatidylglycerol synthase (n-C12:0) (rxn09108), EC 2.7.8.5
   Glycerol-3-phosphate + CDP-1,2-didodecanoylglycerol <=> CMP + Phosphatidylglycerophosphate didodecanoyl  (cytosol)

201. Phosphatidylserine syntase (n-C12:0) (rxn09205), EC 2.7.8.8
   L-Serine + CDP-1,2-didodecanoylglycerol => CMP + H+ + phosphatidylserine didodecanoyl  (cytosol)

202. diacylglycerol kinase (n-C14:0) (rxn08295), EC 2.7.1.107
   ATP + 1,2-Diacyl-sn-glycerol ditetradecanoyl => ADP + 1,2-ditetradecanoyl-sn-glycerol 3-phosphate  (cytosol)

203. CDP-diacylglycerol synthetase (n-C14:0) (rxn08307), EC 2.7.7.41
   CTP + 1,2-ditetradecanoyl-sn-glycerol 3-phosphate <=> PPi + CDP-1,2-ditetradecanoylglycerol  (cytosol)

204. Phosphatidylglycerol synthase (n-C14:0) (rxn09109), EC 2.7.8.5
   Glycerol-3-phosphate + CDP-1,2-ditetradecanoylglycerol <=> CMP + Phosphatidylglycerophosphate ditetradecanoyl  (cytosol)

205. Phosphatidylserine syntase (n-C14:0) (rxn09206), EC 2.7.8.8
   L-Serine + CDP-1,2-ditetradecanoylglycerol => CMP + H+ + phosphatidylserine ditetradecanoyl  (cytosol)

206. diacylglycerol kinase (n-C14:1) (rxn08296), EC 2.7.1.107
   ATP + 1,2-Diacyl-sn-glycerol ditetradec-7-enoyl => ADP + 1,2-ditetradec-7-enoyl-sn-glycerol 3-phosphate  (cytosol)

207. CDP-diacylglycerol synthetase (n-C14:1) (rxn08308), EC 2.7.7.41
   CTP + 1,2-ditetradec-7-enoyl-sn-glycerol 3-phosphate <=> PPi + CDP-1,2-ditetradec-7-enoylglycerol  (cytosol)

208. Phosphatidylglycerol synthase (n-C14:1) (rxn09110), EC 2.7.8.5
   Glycerol-3-phosphate + CDP-1,2-ditetradec-7-enoylglycerol <=> CMP + Phosphatidylglycerophosphate ditetradec-7-enoyl  (cytosol)

209. Phosphatidylserine syntase (n-C14:1) (rxn09207), EC 2.7.8.8
   L-Serine + CDP-1,2-ditetradec-7-enoylglycerol => CMP + H+ + phosphatidylserine ditetradec-7-enoyl  (cytosol)

210. diacylglycerol kinase (n-C16:0) (rxn08297), EC 2.7.1.107
   ATP + 1,2-Diacyl-sn-glycerol dihexadecanoyl => ADP + 1,2-dihexadecanoyl-sn-glycerol 3-phosphate  (cytosol)

211. CDP-diacylglycerol synthetase (n-C16:0) (rxn08309), EC 2.7.7.41
   CTP + 1,2-dihexadecanoyl-sn-glycerol 3-phosphate <=> PPi + CDP-1,2-dihexadecanoylglycerol  (cytosol)

212. Phosphatidylglycerol synthase (n-C16:0) (rxn09111), EC 2.7.8.5
   Glycerol-3-phosphate + CDP-1,2-dihexadecanoylglycerol => CMP + Phosphatidylglycerophosphate dihexadecanoyl  (cytosol)

213. Phosphatidylserine syntase (n-C16:0) (rxn09208), EC 2.7.8.8
   L-Serine + CDP-1,2-dihexadecanoylglycerol => CMP + H+ + phosphatidylserine dihexadecanoyl  (cytosol)

214. diacylglycerol kinase (n-C16:1) (rxn08298), EC 2.7.1.107
   ATP + 1,2-Diacyl-sn-glycerol dihexadec-9-enoyl => ADP + 1,2-dihexadec-9-enoyl-sn-glycerol 3-phosphate  (cytosol)

215. CDP-diacylglycerol synthetase (n-C16:1) (rxn08310), EC 2.7.7.41
   CTP + 1,2-dihexadec-9-enoyl-sn-glycerol 3-phosphate <=> PPi + CDP-1,2-dihexadec-9-enoylglycerol  (cytosol)

216. Phosphatidylglycerol synthase (n-C16:1) (rxn09112), EC 2.7.8.5
   Glycerol-3-phosphate + CDP-1,2-dihexadec-9-enoylglycerol <=> CMP + Phosphatidylglycerophosphate dihexadec-9-enoyl  (cytosol)

217. Phosphatidylserine syntase (n-C16:1) (rxn09209), EC 2.7.8.8
   L-Serine + CDP-1,2-dihexadec-9-enoylglycerol => CMP + H+ + phosphatidylserine dihexadec-9-enoyl  (cytosol)

218. diacylglycerol kinase (n-C18:0) (rxn08299), EC 2.7.1.107
   ATP + 1,2-Diacyl-sn-glycerol dioctadecanoyl => ADP + 1,2-dioctadecanoyl-sn-glycerol 3-phosphate  (cytosol)

219. CDP-diacylglycerol synthetase (n-C18:0) (rxn08311), EC 2.7.7.41
   CTP + 1,2-dioctadecanoyl-sn-glycerol 3-phosphate <=> PPi + CDP-1,2-dioctadecanoylglycerol  (cytosol)

220. Phosphatidylglycerol synthase (n-C18:0) (rxn09113), EC 2.7.8.5
   Glycerol-3-phosphate + CDP-1,2-dioctadecanoylglycerol <=> CMP + Phosphatidylglycerophosphate dioctadecanoyl  (cytosol)

221. Phosphatidylserine syntase (n-C18:0) (rxn09210), EC 2.7.8.8
   L-Serine + CDP-1,2-dioctadecanoylglycerol => CMP + H+ + phosphatidylserine dioctadecanoyl  (cytosol)

222. diacylglycerol kinase (n-C18:1) (rxn08300), EC 2.7.1.107
   ATP + 1,2-Diacyl-sn-glycerol dioctadec-11-enoyl => ADP + 1,2-dioctadec-11-enoyl-sn-glycerol 3-phosphate  (cytosol)

223. CDP-diacylglycerol synthetase (n-C18:1) (rxn08312), EC 2.7.7.41
   CTP + 1,2-dioctadec-11-enoyl-sn-glycerol 3-phosphate <=> PPi + CDP-1,2-dioctadec-11-enoylglycerol  (cytosol)

224. Phosphatidylglycerol synthase (n-C18:1) (rxn09114), EC 2.7.8.5
   Glycerol-3-phosphate + CDP-1,2-dioctadec-11-enoylglycerol <=> CMP + Phosphatidylglycerophosphate dioctadec-11-enoyl  (cytosol)

225. Phosphatidylserine syntase (n-C18:1) (rxn09211), EC 2.7.8.8
   L-Serine + CDP-1,2-dioctadec-11-enoylglycerol => CMP + H+ + phosphatidylserine dioctadec-11-enoyl  (cytosol)

226. fatty-acid-CoA ligase (decanoate transport via vectoral Co-A coupling) (rxn08448), EC 6.2.1.3
   ATP + CoA + H+ + Decanoate => PPi + AMP + Decanoyl-CoA  (cytosol)

227. fatty-acid-CoA ligase (dodecanoate transport via vectoral Co-A coupling) (rxn08449), EC 6.2.1.3
   ATP + CoA + H+ + ddca => PPi + AMP + Lauroyl-CoA  (cytosol)

228. fatty-acid-CoA ligase (tetradecenoate transport via vectoral Co-A coupling) (rxn08451), EC 6.2.1.3
   ATP + CoA + H+ + tetradecenoate => PPi + AMP + Tetradecenoyl-CoA  (cytosol)

229. fatty-acid-CoA ligase (hexadecenoate transport via vectoral Co-A coupling) (rxn08453), EC 6.2.1.3
   ATP + CoA + H+ + hexadecenoate => PPi + AMP + Hexadecenoyl-CoA  (cytosol)

230. fatty-acid-CoA ligase (octadecanoate transport via vectoral Co-A coupling) (rxn08454), EC 6.2.1.3
   ATP + CoA + H+ + ocdca => PPi + AMP + strcoa  (cytosol)

231. fatty-acid-CoA ligase (octadecenoate transport via vectoral Co-A coupling) (rxn08455), EC 6.2.1.3
   ATP + CoA + H+ + octadecenoate => PPi + AMP + Octadecenoyl-CoA  (cytosol)

232. fatty-acid-CoA ligase (hexanoate transport via vectoral Co-A coupling) (rxn08456), EC 6.2.1.3
   ATP + CoA + H+ + Hexanoate => PPi + AMP + Hexanoyl-CoA  (cytosol)

233. fatty-acid-CoA ligase (octanoate transport via vectoral Co-A coupling) (rxn08457), EC 6.2.1.3
   ATP + CoA + H+ + octanoate => PPi + AMP + Octanoyl-CoA  (cytosol)

234. murein L,D-carboxypeptidase (murein5px4p) (periplasm) (rxn08926), EC 3.4.17.13
   H2O + two disacharide linked murein units, pentapeptide crosslinked tetrapeptide (A2pm->D-ala) (middle of chain) <=> Ala-Ala + two disacharide linked murein units, tripeptide crosslinked tetrapeptide (A2pm->D-ala) (middle of chain)  (cytosol)

235. murein L,D-carboxypeptidase (murein5p5p) (periplasm) (rxn08928), EC 3.4.17.13
   H2O + two linked disacharide pentapeptide murein units (uncrosslinked, middle of chain) <=> Ala-Ala + two linked disacharide pentapeptide and tripeptide murein units (uncrosslinked, middle of chain)  (cytosol)

236. murein L,D-carboxypeptidase (murein5px3p) (periplasm) (rxn08930), EC 3.4.17.13
   H2O + two disacharide linked murein units, pentapeptide corsslinked tripeptide (A2pm->A2pm) (middle of chain) <=> Ala-Ala + two disacharide linked murein units, tripeptide crosslinked tripeptide (A2pm->A2pm) (middle of chain)  (cytosol)

237. 5'-nucleotidase (dIMP) (rxn09010), EC 3.1.3.5
   H2O + dIMP => Phosphate + H+ + Deoxyinosine  (cytosol)

238. polyphosphate kinase (rxn09176), EC 2.7.4.1
   ATP + Phosphate + H+ <=> ADP + PPi  (cytosol)

239. UDP-N-acetyl-D-glucosamine pyrophosphohydrolase (periplasm) (rxn09341), EC 3.6.1.45
   H2O + UDP-N-acetylglucosamine => UMP + N-Acetyl-D-glucosamine1-phosphate  (cytosol)

240. UDP-N-acetylglucosamine diphosphorylase (rxn09486), EC 2.7.7.23
   UTP + N-Acetyl-D-glucosamine1-phosphate <=> PPi + UDP-N-acetyl-D-galactosamine  (cytosol)

241. UDP-N-acetyl-D-galactosamine pyrophosphohydrolase (periplasm) (rxn09340), EC 3.6.1.45
   H2O + UDP-N-acetyl-D-galactosamine => UMP + N-Acetyl-D-galactosamine 1-phosphate  (cytosol)

242. UDPgalactose pyrophosphohydrolase (rxn09348), EC 3.6.1.45
   H2O + UDP-galactose => UMP + D-Galactose 1-phosphate  (cytosol)

243. UDP-D-glucuronate pyrophosphohydrolase (periplasm) (rxn09355), EC 3.6.1.45
   H2O + UDPglucuronate => UMP + D-Glucuronate 1-phosphate  (cytosol)

244. 1,4-alpha-glucan branching enzyme (rxn09399), EC 2.4.1.18
   Amylose <=> Glycogen  (cytosol)

245. cpd00155 phosphorylase (rxn05740), EC 2.4.1.1
   Phosphate + H+ + Glycogen <=> Glucose-1-phosphate + glycogen(n-1)  (cytosol)

246. glycogen phosphorylase (rxn10363), EC 2.4.1.1
   Phosphate + H+ + branching glycogen <=> Glucose-1-phosphate + glycogen(n-1)branch  (cytosol)

247. 1,4-alpha-glucan branching enzyme (glycogen -> bglycogen) (rxn08605), EC 2.4.1.18
   Glycogen <=> branching glycogen  (cytosol)

248. fatty-acid--CoA ligase (n-C26:0), peroxisomal (rxn09445), EC 6.2.1.3
   ATP + CoA + H+ + hexacosanoate => PPi + AMP + Hexacosanoyl-CoA  (cytosol)

249. fatty-acid--CoA ligase (n-C24:0), peroxisomal (rxn09446), EC 6.2.1.3
   ATP + CoA + H+ + tetracosanoate => PPi + AMP + Lignoceroyl-CoA  (cytosol)

250. fatty-acid--CoA ligase (octadecynoate) (rxn09447), EC 6.2.1.3
   ATP + CoA + H+ + octadecynoate => PPi + AMP + Octadecynoyl-CoA  (cytosol)

251. biotin synthase (rxn09531), EC 2.8.1.6
   S + Dethiobiotin => 2 H+ + BIOT  (cytosol)

252. mevalonate kinase (utp) (rxn09614), EC 2.7.1.36
   UTP + Mevalonic acid => UDP + 5-phosphomevalonate  (cytosol)

253. mevalonate kinase (gtp) (rxn09615), EC 2.7.1.36
   GTP + Mevalonic acid => GDP + 5-phosphomevalonate  (cytosol)

254. mevalonate kinase (ctp) (rxn09616), EC 2.7.1.36
   CTP + Mevalonic acid => CDP + 5-phosphomevalonate  (cytosol)

255. cytosine 5-methyltransferase (rxn09888), EC 2.1.1.37
   S-Adenosyl-L-methionine + Cytosine => S-Adenosyl-homocysteine + H+ + 5-Methylcytosine  (cytosol)

256. dihydroxy-acid dehydratase (2,3-dihydroxy-3-methylpentanoate) (rxn09889), EC 4.2.1.9
   2,3-Dihydroxy-3-methylvalerate => H2O + (R)-2-Oxo-3-methylpentanoate  (cytosol)

257. alpha-amylase (rxn09952), EC 3.2.1.1
   Starch <=> Dextrin  (cytosol)

258. xylan 1,4-beta-xylosidase (rxn09995), EC 3.2.1.37
   H2O + 1,4-beta-D-Xylan <=> Xylose  (cytosol)

259. fatty-acid--CoA ligase (Iso-C16:1) (rxn10019), EC 6.2.1.3
   ATP + CoA + Fatty acid (Iso-C16:1) => PPi + AMP + Iso-C16:1 CoA  (cytosol)

260. fatty-acid--CoA ligase (anteiso-C17:1) (rxn10020), EC 6.2.1.3
   ATP + CoA + Fatty acid (Anteiso-C17:1) => PPi + AMP + Anteiso-C17:1 CoA  (cytosol)

261. fatty-acid--CoA ligase (Iso-C17:1) (rxn10021), EC 6.2.1.3
   ATP + CoA + Fatty acid (Iso-C17:1) => PPi + AMP + Iso-C17:1 CoA  (cytosol)

262. NAD kinase (GTP) (rxn10056), EC 2.7.1.23
   NAD + GTP => NADP + GDP  (cytosol)

263. NAD kinase (dTTP) (rxn10060), EC 2.7.1.23
   NAD + TTP => NADP + dTDP  (cytosol)

264. 2,3-diketo-5-methylthio-1-phosphopentane degradation reaction (rxn10075)
   3 H2O + 2,3-diketo5-methylthio-1-phosphopentane => Phosphate + Formate + 7 H+ + 4-methylthio 2-oxobutyrate  (cytosol)

265. Phosphatidylserine syntase (Ecoli) (rxn10111), EC 2.7.8.8
   L-Serine + CDP-diacylglycerol => CMP + phosphatidylserine (Ecoli)  (cytosol)

266. CDP-glycerol:poly(glycerophosphate) glycerophosphotransferase (rxn10192), EC 2.7.8.12
   45 CDPglycerol + N-Acetyl-beta-D-mannosaminyl-1,4-N-acetyl-D- glucosaminyldiphosphoundecaprenol => 45 CMP + Prenol-45n teichoic acid  (cytosol)

267. Poly(glycerol-phosphate) alpha-glucosyltransferase (rxn10193), EC 2.4.1.52
   45 UDP-glucose + Prenol-45n teichoic acid => 45 UDP + Prenol-45n teichoic acid-glucose substituted  (cytosol)

268. isoheptadecanoyl-Diacylglycerol kinase (rxn10253), EC 2.7.1.107
   ATP + 1,2-Diisoheptadecanoyl-sn-glycerol => ADP + 1,2-diisoheptadecanoyl-sn-glycerol 3-phosphate  (cytosol)

269. isoheptadecanoyl-phosphatidate cytidylyltransferase (rxn10220), EC 2.7.7.41
   CTP + 1,2-diisoheptadecanoyl-sn-glycerol 3-phosphate <=> PPi + CDP-1,2-diisoheptadecanoylglycerol  (cytosol)

270. isoheptadecanoyl-CDPdiacylglycerol-serine O-phosphatidyltransferase (rxn10226), EC 2.7.8.8
   L-Serine + CDP-1,2-diisoheptadecanoylglycerol => CMP + H+ + Diisoheptadecanoylphosphatidylserine  (cytosol)

271. isoheptadecanoyl-CDPdiacylglycerol:sn-glycerol-3-phosphate 3-phosphatidyltransferase (rxn10259), EC 2.7.8.5
   Glycerol-3-phosphate + CDP-1,2-diisoheptadecanoylglycerol => CMP + Diisoheptadecanoylphosphatidylglycerophosphate  (cytosol)

272. anteisoheptadecanoyl-Diacylglycerol kinase (rxn10254), EC 2.7.1.107
   ATP + 1,2-Dianteisoheptadecanoyl-sn-glycerol => ADP + 1,2-dianteisoheptadecanoyl-sn-glycerol 3-phosphate  (cytosol)

273. anteisoheptadecanoyl-phosphatidate cytidylyltransferase (rxn10221), EC 2.7.7.41
   CTP + 1,2-dianteisoheptadecanoyl-sn-glycerol 3-phosphate <=> PPi + CDP-1,2-dianteisoheptadecanoylglycerol  (cytosol)

274. anteisoheptadecanoyl-CDPdiacylglycerol-serine O-phosphatidyltransferase (rxn10227), EC 2.7.8.8
   L-Serine + CDP-1,2-dianteisoheptadecanoylglycerol => CMP + H+ + Dianteisoheptadecanoylphosphatidylserine  (cytosol)

275. anteisoheptadecanoyl-CDPdiacylglycerol:sn-glycerol-3-phosphate 3-phosphatidyltransferase (rxn10260), EC 2.7.8.5
   Glycerol-3-phosphate + CDP-1,2-dianteisoheptadecanoylglycerol => CMP + Dianteisoheptadecanoylphosphatidylglycerophosphate  (cytosol)

276. isotetradecanoyl-Diacylglycerol kinase (rxn10255), EC 2.7.1.107
   ATP + 1,2-Diisotetradecanoyl-sn-glycerol => ADP + 1,2-diisotetradecanoyl-sn-glycerol 3-phosphate  (cytosol)

277. isotetradecanoyl-phosphatidate cytidylyltransferase (rxn10222), EC 2.7.7.41
   CTP + 1,2-diisotetradecanoyl-sn-glycerol 3-phosphate <=> PPi + CDP-1,2-diisotetradecanoylglycerol  (cytosol)

278. isotetradecanoyl-CDPdiacylglycerol-serine O-phosphatidyltransferase (rxn10228), EC 2.7.8.8
   L-Serine + CDP-1,2-diisotetradecanoylglycerol => CMP + H+ + Diisotetradecanoylphosphatidylserine  (cytosol)

279. isotetradecanoyl-CDPdiacylglycerol:sn-glycerol-3-phosphate 3-phosphatidyltransferase (rxn10261), EC 2.7.8.5
   Glycerol-3-phosphate + CDP-1,2-diisotetradecanoylglycerol => CMP + Diisotetradecanoylphosphatidylglycerophosphate  (cytosol)

280. isopentadecanoyl-Diacylglycerol kinase (rxn10256), EC 2.7.1.107
   ATP + 1,2-Diisopentadecanoyl-sn-glycerol => ADP + 1,2-diisopentadecanoyl-sn-glycerol 3-phosphate  (cytosol)

281. isopentadecanoyl-phosphatidate cytidylyltransferase (rxn10223), EC 2.7.7.41
   CTP + 1,2-diisopentadecanoyl-sn-glycerol 3-phosphate <=> PPi + CDP-1,2-diisopentadecanoylglycerol  (cytosol)

282. isopentadecanoyl-CDPdiacylglycerol-serine O-phosphatidyltransferase (rxn10229), EC 2.7.8.8
   L-Serine + CDP-1,2-diisopentadecanoylglycerol => CMP + H+ + Diisopentadecanoylphosphatidylserine  (cytosol)

283. isopentadecanoyl-CDPdiacylglycerol:sn-glycerol-3-phosphate 3-phosphatidyltransferase (rxn10262), EC 2.7.8.5
   Glycerol-3-phosphate + CDP-1,2-diisopentadecanoylglycerol => CMP + Diisopentadecanoylphosphatidylglycerophosphate  (cytosol)

284. anteisopentadecanoyl-Diacylglycerol kinase (rxn10257), EC 2.7.1.107
   ATP + 1,2-Dianteisopentadecanoyl-sn-glycerol => ADP + 1,2-dianteisopentadecanoyl-sn-glycerol 3-phosphate  (cytosol)

285. anteisopentadecanoyl-phosphatidate cytidylyltransferase (rxn10224), EC 2.7.7.41
   CTP + 1,2-dianteisopentadecanoyl-sn-glycerol 3-phosphate <=> PPi + CDP-1,2-dianteisopentadecanoylglycerol  (cytosol)

286. anteisopentadecanoyl-CDPdiacylglycerol-serine O-phosphatidyltransferase (rxn10230), EC 2.7.8.8
   L-Serine + CDP-1,2-dianteisopentadecanoylglycerol => CMP + H+ + Dianteisopentadecanoylphosphatidylserine  (cytosol)

287. anteisopentadecanoyl-CDPdiacylglycerol:sn-glycerol-3-phosphate 3-phosphatidyltransferase (rxn10263), EC 2.7.8.5
   Glycerol-3-phosphate + CDP-1,2-dianteisopentadecanoylglycerol => CMP + Dianteisopentadecanoylphosphatidylglycerophosphate  (cytosol)

288. isohexadecanoyl-Diacylglycerol kinase (rxn10258), EC 2.7.1.107
   ATP + 1,2-Diisohexadecanoyl-sn-glycerol => ADP + 1,2-diisohexadecanoyl-sn-glycerol 3-phosphate  (cytosol)

289. isohexadecanoyl-phosphatidate cytidylyltransferase (rxn10225), EC 2.7.7.41
   CTP + 1,2-diisohexadecanoyl-sn-glycerol 3-phosphate <=> PPi + CDP-1,2-diisohexadecanoylglycerol  (cytosol)

290. isohexadecanoyl-CDPdiacylglycerol-serine O-phosphatidyltransferase (rxn10231), EC 2.7.8.8
   L-Serine + CDP-1,2-diisohexadecanoylglycerol => CMP + H+ + Diisohexadecanoylphosphatidylserine  (cytosol)

291. isohexadecanoyl-CDPdiacylglycerol:sn-glycerol-3-phosphate 3-phosphatidyltransferase (rxn10264), EC 2.7.8.5
   Glycerol-3-phosphate + CDP-1,2-diisohexadecanoylglycerol => CMP + Diisohexadecanoylphosphatidylglycerophosphate  (cytosol)

292. palmitoyl-lipoteichoic acid synthesis (n=24), linked, unsubstituted (rxn10289), EC 2.7.8.12
   24 CDPglycerol + Diglucosyl-1,2 dipalmitoylglycerol => 24 CMP + Palmitoyllipoteichoic acid (n=24), linked, unsubstituted  (cytosol)

293. palmitoyl-lipoteichoic acid synthesis (n=24), linked, glucose substituted (rxn10298), EC 2.4.1.52
   24 UDP-glucose + Palmitoyllipoteichoic acid (n=24), linked, unsubstituted => 24 UDP + Palmitoyllipoteichoic acid (n=24), linked, glucose substituted  (cytosol)

294. myristoyl-lipoteichoic acid synthesis (n=24), linked, unsubstituted (rxn10290), EC 2.7.8.12
   24 CDPglycerol + Diglucosyl-1,2 dimyristoylglycerol => 24 CMP + Myristoyllipoteichoic acid (n=24), linked, unsubstituted  (cytosol)

295. myristoyl-lipoteichoic acid synthesis (n=24), linked, glucose substituted (rxn10299), EC 2.4.1.52
   24 UDP-glucose + Myristoyllipoteichoic acid (n=24), linked, unsubstituted => 24 UDP + Myristoyllipoteichoic acid (n=24), linked, glucose substituted  (cytosol)

296. stearoyl-lipoteichoic acid synthesis (n=24), linked, unsubstituted (rxn10291), EC 2.7.8.12
   24 CDPglycerol + Diglucosyl-1,2 distearoylglycerol => 24 CMP + Stearoyllipoteichoic acid (n=24), linked, unsubstituted  (cytosol)

297. stearoyl-lipoteichoic acid synthesis (n=24), linked, glucose substituted (rxn10300), EC 2.4.1.52
   24 UDP-glucose + Stearoyllipoteichoic acid (n=24), linked, unsubstituted => 24 UDP + Stearoyllipoteichoic acid (n=24), linked, glucose substituted  (cytosol)

298. isoheptadecanoyl-lipoteichoic acid synthesis (n=24), linked, unsubstituted (rxn10292), EC 2.7.8.12
   24 CDPglycerol + Diglucosyl-1,2 diisoheptadecanoylglycerol => 24 CMP + Isoheptadecanoyllipoteichoic acid (n=24), linked, unsubstituted  (cytosol)

299. isoheptadecanoyl-lipoteichoic acid synthesis (n=24), linked, glucose substituted (rxn10301), EC 2.4.1.52
   24 UDP-glucose + Isoheptadecanoyllipoteichoic acid (n=24), linked, unsubstituted => 24 UDP + Isoheptadecanoyllipoteichoic acid (n=24), linked, glucose substituted  (cytosol)

300. anteisoheptadecanoyl-lipoteichoic acid synthesis (n=24), linked, unsubstituted (rxn10293), EC 2.7.8.12
   24 CDPglycerol + Diglucosyl-1,2 dianteisoheptadecanoylglycerol => 24 CMP + Anteisoheptadecanoyllipoteichoic acid (n=24), linked, unsubstituted  (cytosol)

301. anteisoheptadecanoyl-lipoteichoic acid synthesis (n=24), linked, glucose substituted (rxn10302), EC 2.4.1.52
   24 UDP-glucose + Anteisoheptadecanoyllipoteichoic acid (n=24), linked, unsubstituted => 24 UDP + Anteisoheptadecanoyllipoteichoic acid (n=24), linked, glucose substituted  (cytosol)

302. isotetradecanoyl-lipoteichoic acid synthesis (n=24), linked, unsubstituted (rxn10294), EC 2.7.8.12
   24 CDPglycerol + Diglucosyl-1,2 diisotetradecanoylglycerol => 24 CMP + Isotetradecanoyllipoteichoic acid (n=24), linked, unsubstituted  (cytosol)

303. isotetradecanoyl-lipoteichoic acid synthesis (n=24), linked, glucose substituted (rxn10303), EC 2.4.1.52
   24 UDP-glucose + Isotetradecanoyllipoteichoic acid (n=24), linked, unsubstituted => 24 UDP + Isotetradecanoyllipoteichoic acid (n=24), linked, glucose substituted  (cytosol)

304. isopentadecanoyl-lipoteichoic acid synthesis (n=24), linked, unsubstituted (rxn10295), EC 2.7.8.12
   24 CDPglycerol + Diglucosyl-1,2 diisopentadecanoylglycerol => 24 CMP + Isopentadecanoyllipoteichoic acid (n=24), linked, unsubstituted  (cytosol)

305. isopentadecanoyl-lipoteichoic acid synthesis (n=24), linked, glucose substituted (rxn10304), EC 2.4.1.52
   24 UDP-glucose + Isopentadecanoyllipoteichoic acid (n=24), linked, unsubstituted => 24 UDP + Isopentadecanoyllipoteichoic acid (n=24), linked, glucose substituted  (cytosol)

306. anteisopentadecanoyl-lipoteichoic acid synthesis (n=24), linked, unsubstituted (rxn10296), EC 2.7.8.12
   24 CDPglycerol + Diglucosyl-1,2 dianteisopentadecanoylglycerol => 24 CMP + Anteisopentadecanoyllipoteichoic acid (n=24), linked, unsubstituted  (cytosol)

307. anteisopentadecanoyl-lipoteichoic acid synthesis (n=24), linked, glucose substituted (rxn10305), EC 2.4.1.52
   24 UDP-glucose + Anteisopentadecanoyllipoteichoic acid (n=24), linked, unsubstituted => 24 UDP + Anteisopentadecanoyllipoteichoic acid (n=24), linked, glucose substituted  (cytosol)

308. isohexadecanoyl-lipoteichoic acid synthesis (n=24), linked, unsubstituted (rxn10297), EC 2.7.8.12
   24 CDPglycerol + Diglucosyl-1,2 diisohexadecanoylglycerol => 24 CMP + Isohexadecanoyllipoteichoic acid (n=24), linked, unsubstituted  (cytosol)

309. isohexadecanoyl-lipoteichoic acid synthesis (n=24), linked, glucose substituted (rxn10306), EC 2.4.1.52
   24 UDP-glucose + Isohexadecanoyllipoteichoic acid (n=24), linked, unsubstituted => 24 UDP + Isohexadecanoyllipoteichoic acid (n=24), linked, glucose substituted  (cytosol)

310. fatty-acid--CoA ligase (Iso-C14:0) (rxn10404), EC 6.2.1.3
   ATP + CoA + H+ + fa1 => PPi + AMP + Iso-C14:0 CoA  (cytosol)

311. fatty-acid--CoA ligase (anteiso-C15:0) (rxn10405), EC 6.2.1.3
   ATP + CoA + H+ + fa4 => PPi + AMP + Anteiso-C15:0 CoA  (cytosol)

312. fatty-acid--CoA ligase (Iso-C15:0) (rxn10406), EC 6.2.1.3
   ATP + CoA + H+ + fa3 => PPi + AMP + Iso-C15:0 CoA  (cytosol)

313. fatty-acid--CoA ligase (Iso-C16:0) (rxn10407), EC 6.2.1.3
   ATP + CoA + H+ + fa6 => PPi + AMP + Iso-C16:0 CoA  (cytosol)

314. fatty-acid--CoA ligase (anteiso-C17:0) (rxn10408), EC 6.2.1.3
   ATP + CoA + H+ + fa12 => PPi + AMP + Anteiso-C17:0 CoA  (cytosol)

315. fatty-acid--CoA ligase (Iso-C17:0) (rxn10409), EC 6.2.1.3
   ATP + CoA + H+ + fa11 => PPi + AMP + Iso-C17:0 CoA  (cytosol)

316. S-Adenosyl-L-methionine:tRNA (uracil-5-)-methyltransferase (rxn11547), EC 2.1.1.35
   S-Adenosyl-L-methionine + tRNA uridine => S-Adenosyl-homocysteine + H+ + tRNA containing thymine  (cytosol)

317. S-Adenosyl-L-methionine:tRNA (guanine-N1-)-methyltransferase (rxn11548), EC 2.1.1.31
   S-Adenosyl-L-methionine + tRNA guanine => S-Adenosyl-homocysteine + H+ + tRNA containing N1-methylguanine  (cytosol)

318. rxn11599, EC 3.5.2.6
   H2O + Penicillin G => H+ + Benzylpenicilloic acid  (cytosol)

319. S-Adenosyl-L-methionine:tRNA (uracil-5-)-methyltransferase (rxn11951), EC 2.1.1.35
   S-Adenosyl-L-methionine + tRNA UpsiC => S-Adenosyl-homocysteine + H+ + tRNA TpsiC  (cytosol)

320. adenine phosphoribosyltransferase (rxn12778), EC 2.4.2.7
   PPi + AICAR <=> PRPP + C04051  (cytosol)

321. Spermidine synthase (rxn13085)
   S-Adenosyl-L-methionine + Putrescine => CO2 + 5-Methylthioadenosine + Spermidine  (cytosol)

322. 5-formyltetrahydrofolate cyclo-ligase (rxn13150)
   O2 + ADP + Phosphate + H+ + 5-Methyltetrahydrofolate => 2 H2O + ATP + 10-Formyltetrahydrofolate  (cytosol)

323. 3-Hydroxybutyryl-CoA-hydratase (rxn13420)
   H2O + Crotonyl-CoA <=> 3-Hydroxybutyryl-CoA  (cytosol)

324. 3-Hydroxybutyryl-CoA-reductase (rxn13421)
   NAD + 3-Hydroxybutyryl-CoA <=> NADH + H+ + Acetoacetyl-CoA  (cytosol)

325. proline oxidase (rxn13741), EC 1.5.1.2
   L-Proline + Ubiquinone-8 => H+ + 1-Pyrroline-5-carboxylate + Ubiquinol-8  (cytosol)

326. Peptidoglycan subunit synthesis (rxn13936)
   2 Undecaprenyl-diphospho-N-acetylmuramoyl--N-acetylglucosamine-L-ala-D-glu-meso-2-6-diaminopimeloyl-D-ala-D-ala => 2 H+ + 2 Bactoprenyl diphosphate + two linked disacharide pentapeptide murein units (uncrosslinked, middle of chain)  (cytosol)

327. murein polymerizing transglycosylase 2 (three linked units) (rxn08958)
   Undecaprenyl-diphospho-N-acetylmuramoyl--N-acetylglucosamine-L-ala-D-glu-meso-2-6-diaminopimeloyl-D-ala-D-ala + two linked disacharide pentapeptide murein units (uncrosslinked, middle of chain) <=> Bactoprenyl diphosphate + three linked disacharide pentapeptide murein units (uncrosslinked, middle of chain)  (cytosol)

328. ATP:N-acetyl-D-hexosamine 1-phosphotransferase (rxn14093), EC 2.7.1.162
   ATP + N-Acetyl-D-hexosamine <=> ADP + N-Acetyl-alpha-D-hexosamine 1-phosphate  (cytosol)

329. [enzyme]-S-sulfanylcysteine:tRNA-uridine sulfurtransferase(ATP-hydrolysing) (rxn14132), EC 2.8.1.4
   ATP + tRNA uridine + C15812 <=> PPi + AMP + C15811 + tRNA containing s2U  (cytosol)

330. 3-sulfolactate:NAD+ oxidoreductase (rxn14302), EC 1.1.1.272
   NADH + H+ + 3-Sulfopyruvate <=> NAD + 3-Sulfolactate  (cytosol)

331. N-acyl-L-homoserine-lactone lactonohydrolase (rxn14399), EC 3.1.1.81
   H2O + N-Acyl-L-homoserine lactone <=> N-Acyl-L-homoserine  (cytosol)

332. 3-Phospho-D-glyceroyl phosphate phosphohydrolase (rxn01103), EC 3.6.1.7
   H2O + 1,3-Bisphospho-D-glycerate => Phosphate + 2 H+ + 3-Phosphoglycerate  (cytosol)

333. rxn90002, EC 2.7.2.3
   H+ + 3-Phosphoglycerate + dGTP <=> 1,3-Bisphospho-D-glycerate + dGDP  (cytosol)

334. rxn90003, EC 2.7.2.3
   H+ + dATP + 3-Phosphoglycerate <=> dADP + 1,3-Bisphospho-D-glycerate  (cytosol)

335. flavodoxin reductase (NADPH) (rxn08519), EC 1.18.1.2
   NADPH + H+ + flavodoxin (oxidized) <=> NADP + flavodoxin (reduced)  (cytosol)

336. ribonucleoside-triphosphate reductase (ATP) (flavodoxin) (rxn09235)
   ATP + flavodoxin (reduced) <=> H2O + dATP + flavodoxin (oxidized)  (cytosol)

337. ribonucleoside-triphosphate reductase (GTP) (flavodoxin) (rxn09236)
   GTP + flavodoxin (reduced) <=> H2O + dGTP + flavodoxin (oxidized)  (cytosol)

338. NAD kinase (dGTP) (rxn10058), EC 2.7.1.23
   NAD + dGTP => NADP + dGDP  (cytosol)

339. ribonucleoside-triphosphate reductase (CTP) (flavodoxin) (rxn09237)
   CTP + flavodoxin (reduced) <=> H2O + dCTP + flavodoxin (oxidized)  (cytosol)

340. ribonucleoside-triphosphate reductase (UTP) (flavodoxin) (rxn09238)
   UTP + flavodoxin (reduced) <=> H2O + dUTP + flavodoxin (oxidized)  (cytosol)

341. indolepyruvate ferredoxin oxidoreductase (hydroxyphenylpyvurate) (rxn10563)
   CoA + p-hydroxyphenylpyruvate + 2 ferredoxin (oxidized) 2[4Fe-4S] <=> CO2 + H+ + 4-Hydroxyphenylacetyl-CoA + 2 ferredoxin (reduced) 2[4Fe-4S]  (cytosol)

342. Ech Hydrogenase (rxn13768)
   ferredoxin (reduced) 2[4Fe-4S] <=> ferredoxin (oxidized) 2[4Fe-4S]  (cytosol)

343. Delta(3,5)-Delta(2,4)-dienoyl-CoA isomerase (rxn12886)
   trans-3-C18-CoA <=> trans-2-C18-CoA  (cytosol)

344. Enoyl reductase TSC13 (rxn13101)
   NADPH + H+ + trans-2-C18-CoA <=> NADP + octadecanoyl-CoA  (cytosol)

345. Acyl-CoA desaturase 1 (rxn13043)
   O2 + 2 H+ + octadecanoyl-CoA <=> 2 H2O + octadecanoyl-9-ene-CoA  (cytosol)

346. Acyl-coenzyme A oxidase (rxn13058)
   O2 + octadecanoyl-9-ene-CoA <=> H2O2 + trans-2-C181-CoA  (cytosol)

347. Peroxisomal 2,4-dienoyl-CoA reductase SPS19 (rxn13088)
   NADPH + H+ + trans-2-C181-CoA <=> NADP + trans-3-C18-CoA  (cytosol)